Bacterial chemotaxis - Sporosarcina sp. ANT_H38
KEGG pathway spoh02030
Organism: Sporosarcina sp. ANT_H38 (Prokaryotes > Bacteria > Bacilli > Sporosarcina)
Genes are placed on KEGG's reference pathway by orthology. The organism may not use every step.
Only part of this genome's gene assignments is listed here.
Class: Cellular Processes > Cell motility

Chemotaxis is the process by which cells sense chemical gradients in their environment and then move towards more favorable conditions. In chemotaxis, events at the receptors control autophosphorylation of the CheA histidine kinase, and the phosphohistidine is the substrate for the response regulator CheY, which catalyzes the transfer of the phosphoryl group to a conserved aspartate. The resulting CheY-P can interact with the switch mechanism in the motor. This interaction causes a change in behavior, such as in direction or speed of rotation of flagella.

## Interactions and regulation (reference wiring, genes placed by orthology)
  Key: -> activation, -| inhibition, => induced expression, =| repressed expression, --- binding, -+- dissociation, ..> indirect effect, -/- lost interaction, ... state change.
  cheR -> GGGNBK_05885 [mcp] (methylation, inhibition)
  GGGNBK_05885 [mcp] -> cheA
  cheC --- cheD
  cheD -> GGGNBK_05885 [mcp]
  the complex of fliY + fliM + fliG ..> the complex of motA + motB

## Genes
  cheR (GGGNBK_09950): chemotaxis protein methyltransferase CheR [K00575; EC 2.1.1.80]
  fliG (GGGNBK_07820): flagellar motor switch protein FliG [K02410]
  fliM (GGGNBK_07875): flagellar motor switch protein FliM [K02416]
  fliY (GGGNBK_07880): flagellar motor switch protein FliN [K02417]
  motA (GGGNBK_20475): chemotaxis protein MotA [K02556]
  motB (GGGNBK_20470): chemotaxis protein MotB [K02557]
  GGGNBK_05885: HAMP domain-containing protein [K03406]
  cheA (GGGNBK_07935): two-component system, chemotaxis family, sensor kinase CheA [K03407; EC 2.7.13.3]
  cheX (GGGNBK_10165): chemotaxis protein CheX [K03409]
  cheC (GGGNBK_07945): chemotaxis protein CheC [K03410]
  cheD (GGGNBK_07950): chemotaxis protein CheD [K03411; EC 3.5.1.44]
